# Ubiquinone and other terpenoid-quinone biosynthesis - Sinorhizobium meliloti 2011
KEGG pathway smel00130
Organism: Sinorhizobium meliloti 2011 (Prokaryotes > Bacteria > Alphaproteobacteria > Sinorhizobium)
The steps and any description are KEGG's general ones. This genome's genes are matched to them by orthology.
Class: Metabolism > Metabolism of cofactors and vitamins

Ubiquinone biosynthesis, prokaryotes, chorismate (+ polyprenyl-PP) => ubiquinol (module M00117, partly present)
(1) Chorismate <=> 4-Hydroxybenzoate. Reaction R01302. No gene is listed for this step.
(2) 4-Hydroxybenzoate + all-trans-Polyprenyl diphosphate => 4-Hydroxy-3-polyprenylbenzoate. all-trans-Polyprenyl diphosphate + 4-Hydroxybenzoate <=> 4-Hydroxy-3-polyprenylbenzoate + Diphosphate (R05000, EC 2.5.1.39). Catalysed by 4-hydroxybenzoate polyprenyltransferase: ubiA (SM2011_c00988).
(3) 4-Hydroxy-3-polyprenylbenzoate => 2-Polyprenylphenol. 2-Polyprenylphenol + CO2 <=> 4-Hydroxy-3-polyprenylbenzoate (R04985, EC 4.1.1.98). Catalysed by 4-hydroxy-3-polyprenylbenzoate decarboxylase: SM2011_a1288; flavin prenyltransferase: SM2011_a2219, SM2011_a1285, SM2011_b20135.
(4) 2-Polyprenylphenol => 2-Polyprenyl-6-hydroxyphenol. Reaction R08768. No gene is listed for this step.
(5) 2-Polyprenyl-6-hydroxyphenol => 2-Polyprenyl-6-methoxyphenol. 2-Polyprenyl-6-hydroxyphenol + S-Adenosyl-L-methionine <=> 2-Polyprenyl-6-methoxyphenol + S-Adenosyl-L-homocysteine (R08769, EC 2.1.1.222). Catalysed by 2-polyprenyl-6-hydroxyphenyl methylase / 3-demethylubiquinone-9 3-methyltransferase: ubiG (SM2011_c02440).
(6) 2-Polyprenyl-6-methoxyphenol => 2-Methoxy-6-all-trans-polyprenyl-1,4-benzoquinol. 2-Polyprenyl-6-methoxyphenol + Oxygen <=> 2-Methoxy-6-all-trans-polyprenyl-1,4-benzoquinol + H2O (R12658, EC 1.14.13.-). Catalysed by 2-octaprenyl-6-methoxyphenol hydroxylase: SM2011_c00316, ubiH (SM2011_c03804).
(7) 2-Methoxy-6-all-trans-polyprenyl-1,4-benzoquinol => 5-Methoxy-2-methyl-3-(all-trans-polyprenyl)benzene-1,4-diol. S-Adenosyl-L-methionine + 2-Methoxy-6-all-trans-polyprenyl-1,4-benzoquinol <=> S-Adenosyl-L-homocysteine + 5-Methoxy-2-methyl-3-(all-trans-polyprenyl)benzene-1,4-diol (R09737, EC 2.1.1.201). Catalysed by demethylmenaquinone methyltransferase / 2-methoxy-6-polyprenyl-1,4-benzoquinol methylase: ubiE (SM2011_c01155).
(8) 5-Methoxy-2-methyl-3-(all-trans-polyprenyl)benzene-1,4-diol => 3-Demethylubiquinol. Reaction R12067. No gene is listed for this step.
(9) 3-Demethylubiquinol => Ubiquinol. S-Adenosyl-L-methionine + 3-Demethylubiquinol <=> S-Adenosyl-L-homocysteine + Ubiquinol (R12657, EC 2.1.1.64). Catalysed by 2-polyprenyl-6-hydroxyphenyl methylase / 3-demethylubiquinone-9 3-methyltransferase: ubiG.

Further reactions
  Demethylmenaquinol => Menaquinol. Demethylmenaquinol + S-Adenosyl-L-methionine <=> Menaquinol + S-Adenosyl-L-homocysteine (R09736, EC 2.1.1.163). Catalysed by demethylmenaquinone methyltransferase / 2-methoxy-6-polyprenyl-1,4-benzoquinol methylase: ubiE.
  Phylloquinone => Phylloquinol. Phylloquinone + NADH + H+ <=> Phylloquinol + NAD+ (R03816, EC 1.6.5.2). Catalysed by NAD(P)H dehydrogenase (quinone): SM2011_c03185, SM2011_c00379; NAD(P)H dehydrogenase (quinone): wrbA3 (SM2011_a1935), wrbA2 (SM2011_a0340), wrbA1 (SM2011_c00943); NAD(P)H dehydrogenase (quinone): SM2011_c01405.
  Menaquinone => Menaquinol. Menaquinone + H+ + NADH <=> Menaquinol + NAD+ (R02964, EC 1.6.5.2). Catalysed by NAD(P)H dehydrogenase (quinone): SM2011_c03185, SM2011_c00379; NAD(P)H dehydrogenase (quinone): wrbA3, wrbA2, wrbA1; NAD(P)H dehydrogenase (quinone): SM2011_c01405.
  3-(4-Hydroxyphenyl)pyruvate => Homogentisate. 3-(4-Hydroxyphenyl)pyruvate + Oxygen <=> Homogentisate + CO2 (R02521, EC 1.13.11.27). Catalysed by 4-hydroxyphenylpyruvate dioxygenase: SM2011_c03211.
  2-Polyprenyl-6-methoxyphenol + Oxygen <=> 2-Polyprenyl-6-methoxy-1,4-benzoquinone + H2O (R08773, EC 1.14.13.-). Catalysed by 2-octaprenyl-6-methoxyphenol hydroxylase: SM2011_c00316, ubiH.
  2-Polyprenyl-6-methoxy-1,4-benzoquinone + S-Adenosyl-L-methionine <=> 2-Polyprenyl-3-methyl-6-methoxy-1,4-benzoquinone + S-Adenosyl-L-homocysteine (R08774). Catalysed by demethylmenaquinone methyltransferase / 2-methoxy-6-polyprenyl-1,4-benzoquinol methylase: ubiE.
